# Lipopolysaccharide biosynthesis - Serratia sp. FGI94
KEGG pathway smaf00540
Organism: Serratia sp. FGI94 (Prokaryotes > Bacteria > Enterobacteria > Serratia)
Genes are placed on KEGG's reference pathway by orthology. The organism may not use every step.
Class: Metabolism > Glycan biosynthesis and metabolism

KDO2-lipid A biosynthesis, Raetz pathway, LpxL-LpxM type (module M00060, complete in this genome)
(1) UDP-N-acetyl-alpha-D-glucosamine => UDP-3-O-(3-hydroxytetradecanoyl)-N-acetylglucosamine. (3R)-3-Hydroxytetradecanoyl-[acyl-carrier protein] + UDP-N-acetyl-alpha-D-glucosamine <=> Acyl-carrier protein + UDP-3-O-(3-hydroxytetradecanoyl)-N-acetylglucosamine (R04567, EC 2.3.1.129). Catalysed by UDP-N-acetylglucosamine acyltransferase: D781_3516.
(2) UDP-3-O-(3-hydroxytetradecanoyl)-N-acetylglucosamine => UDP-3-O-(3-hydroxytetradecanoyl)-D-glucosamine. UDP-3-O-(3-hydroxytetradecanoyl)-N-acetylglucosamine + H2O <=> UDP-3-O-(3-hydroxytetradecanoyl)-D-glucosamine + Acetate (R04587, EC 3.5.1.108). Catalysed by UDP-3-O-[3-hydroxymyristoyl] N-acetylglucosamine deacetylase: D781_0721.
(3) UDP-3-O-(3-hydroxytetradecanoyl)-D-glucosamine => UDP-2,3-bis(3-hydroxytetradecanoyl)glucosamine. UDP-3-O-(3-hydroxytetradecanoyl)-D-glucosamine + (3R)-3-Hydroxytetradecanoyl-[acyl-carrier protein] <=> UDP-2,3-bis(3-hydroxytetradecanoyl)glucosamine + Acyl-carrier protein (R04550, EC 2.3.1.191). Catalysed by UDP-3-O-[3-hydroxymyristoyl] glucosamine N-acyltransferase: D781_3518.
(4) UDP-2,3-bis(3-hydroxytetradecanoyl)glucosamine => Lipid X. UDP-2,3-bis(3-hydroxytetradecanoyl)glucosamine + H2O <=> UMP + Lipid X (R04549, EC 3.6.1.54). Catalysed by UDP-2,3-diacylglucosamine hydrolase: D781_1086.
(5) UDP-2,3-bis(3-hydroxytetradecanoyl)glucosamine + Lipid X => Lipid A disaccharide. UDP-2,3-bis(3-hydroxytetradecanoyl)glucosamine + Lipid X <=> UDP + Lipid A disaccharide (R04606, EC 2.4.1.182). Catalysed by lipid-A-disaccharide synthase: D781_3515.
(6) Lipid A disaccharide => 2,3,2'3'-Tetrakis(3-hydroxytetradecanoyl)-D-glucosaminyl-1,6-beta-D-glucosamine 1,4'-bisphosphate. ATP + Lipid A disaccharide <=> ADP + 2,3,2'3'-Tetrakis(3-hydroxytetradecanoyl)-D-glucosaminyl-1,6-beta-D-glucosamine 1,4'-bisphosphate (R04657, EC 2.7.1.130). Catalysed by tetraacyldisaccharide 4'-kinase: D781_1619.
(7) 2,3,2'3'-Tetrakis(3-hydroxytetradecanoyl)-D-glucosaminyl-1,6-beta-D-glucosamine 1,4'-bisphosphate => 3-Deoxy-D-manno-octulosonyl-lipid IV(A). 2,3,2'3'-Tetrakis(3-hydroxytetradecanoyl)-D-glucosaminyl-1,6-beta-D-glucosamine 1,4'-bisphosphate + CMP-3-deoxy-D-manno-octulosonate <=> 3-Deoxy-D-manno-octulosonyl-lipid IV(A) + CMP (R04658, EC 2.4.99.12). Catalysed by 3-deoxy-D-manno-octulosonic-acid transferase: D781_4501.
(8) 3-Deoxy-D-manno-octulosonyl-lipid IV(A) => KDO2-lipid IVA. 3-Deoxy-D-manno-octulosonyl-lipid IV(A) + CMP-3-deoxy-D-manno-octulosonate <=> KDO2-lipid IVA + CMP (R05074, EC 2.4.99.13). Catalysed by 3-deoxy-D-manno-octulosonic-acid transferase: D781_4501.
(9) KDO2-lipid IVA => Lauroyl-KDO2-lipid IV(A). Dodecanoyl-[acyl-carrier protein] + KDO2-lipid IVA <=> Lauroyl-KDO2-lipid IV(A) + Acyl-carrier protein (R05146, EC 2.3.1.241). Catalysed by Kdo2-lipid IVA lauroyltransferase/acyltransferase: D781_1795, D781_2873.
(10) Lauroyl-KDO2-lipid IV(A) => KDO2-lipid A. Tetradecanoyl-[acp] + Lauroyl-KDO2-lipid IV(A) <=> KDO2-lipid A + Acyl-carrier protein (R05075, EC 2.3.1.243). Catalysed by lauroyl-Kdo2-lipid IVA myristoyltransferase: D781_2514.

Further reactions
* 1-Dephospho-KDO2-lipid A => 1-PEtN-KDO2-lipid A. Phosphatidylethanolamine + 1-Dephospho-KDO2-lipid A <=> Diacylglycerol + 1-PEtN-KDO2-lipid A (R12202, EC 2.7.8.43). Catalysed by lipid A ethanolaminephosphotransferase: D781_2067.
* Undecaprenyl phosphate alpha-L-Ara4N + 2,3,2'3'-Tetrakis(3-hydroxytetradecanoyl)-D-glucosaminyl-1,6-beta-D-glucosamine 1,4'-bisphosphate => Lipid IIA. Undecaprenyl phosphate alpha-L-Ara4N + 2,3,2'3'-Tetrakis(3-hydroxytetradecanoyl)-D-glucosaminyl-1,6-beta-D-glucosamine 1,4'-bisphosphate <=> Lipid IIA + di-trans,poly-cis-Undecaprenyl phosphate (R09773, EC 2.4.2.43). Catalysed by 4-amino-4-deoxy-L-arabinose transferase: D781_1989.
* Lipid IIA => Lipid IIB. Palmitoylphosphatidylcholine + Lipid IIA <=> 2-Acyl-sn-glycero-3-phosphocholine + Lipid IIB (R12206, EC 2.3.1.251). Catalysed by lipid IVA palmitoyltransferase: D781_0938.
* 2,3,2'3'-Tetrakis(3-hydroxytetradecanoyl)-D-glucosaminyl-1,6-beta-D-glucosamine 1,4'-bisphosphate => Lipid IVB. Palmitoylphosphatidylcholine + 2,3,2'3'-Tetrakis(3-hydroxytetradecanoyl)-D-glucosaminyl-1,6-beta-D-glucosamine 1,4'-bisphosphate <=> 2-Acyl-sn-glycero-3-phosphocholine + Lipid IVB (R12187, EC 2.3.1.251). Catalysed by lipid IVA palmitoyltransferase: D781_0938.
* Undecaprenyl phosphate alpha-L-Ara4N + Lipid IVB => Lipid IIB. Undecaprenyl phosphate alpha-L-Ara4N + Lipid IVB <=> Lipid IIB + di-trans,poly-cis-Undecaprenyl phosphate (R12207, EC 2.4.2.43). Catalysed by 4-amino-4-deoxy-L-arabinose transferase: D781_1989.
* Deacyl-lipid IVA => Deacyl-lipid IVB. Palmitoylphosphatidylcholine + Deacyl-lipid IVA <=> 2-Acyl-sn-glycero-3-phosphocholine + Deacyl-lipid IVB (R12200, EC 2.3.1.251). Catalysed by lipid IVA palmitoyltransferase: D781_0938.
* KDO2-lipid IVA => (9Z)-Hexadec-9-enoyl-KDO2-lipid IV(A). Hexadecenoyl-[acyl-carrier protein] + KDO2-lipid IVA <=> (9Z)-Hexadec-9-enoyl-KDO2-lipid IV(A) + Acyl-carrier protein (R10906, EC 2.3.1.242). Catalysed by KDO2-lipid IV(A) palmitoleoyltransferase: D781_4156.
* (9Z)-Hexadec-9-enoyl-KDO2-lipid IV(A) => Palmitoleoyl-myristoyl-KDO2-lipid A. Tetradecanoyl-[acp] + (9Z)-Hexadec-9-enoyl-KDO2-lipid IV(A) <=> Palmitoleoyl-myristoyl-KDO2-lipid A + Acyl-carrier protein (R12197, EC 2.3.1.243). Catalysed by lauroyl-Kdo2-lipid IVA myristoyltransferase: D781_2514.
* Undecaprenyl phosphate alpha-L-Ara4N + KDO2-lipid A => alpha-Kdo-(2->4)-alpha-Kdo-(2->6)-[4-P-L-Ara4N]-lipid A. KDO2-lipid A + Undecaprenyl phosphate alpha-L-Ara4N <=> alpha-Kdo-(2->4)-alpha-Kdo-(2->6)-[4-P-L-Ara4N]-lipid A + di-trans,poly-cis-Undecaprenyl phosphate (R09781, EC 2.4.2.43). Catalysed by 4-amino-4-deoxy-L-arabinose transferase: D781_1989.
* KDO2-lipid A => KDO2-lipid A 1-diphosphate. di-trans,poly-cis-Undecaprenyl diphosphate + KDO2-lipid A <=> di-trans,poly-cis-Undecaprenyl phosphate + KDO2-lipid A 1-diphosphate (R11186, EC 2.7.4.29). Catalysed by Kdo2-lipid A phosphotransferase: D781_2993.
* KDO2-lipid A => PEtN-KDO2-lipid A. Phosphatidylethanolamine + KDO2-lipid A <=> 1,2-Diacyl-sn-glycerol + PEtN-KDO2-lipid A (R11204, EC 2.7.8.42). Catalysed by KDO II ethanolaminephosphotransferase: D781_0097.
* KDO2-lipid A => KDO2-lipid A 1-(2-aminoethyl diphosphate). Phosphatidylethanolamine + KDO2-lipid A <=> Diacylglycerol + KDO2-lipid A 1-(2-aminoethyl diphosphate) (R11555, EC 2.7.8.43). Catalysed by lipid A ethanolaminephosphotransferase: D781_2067.
* KDO2-lipid A 1-(2-aminoethyl diphosphate) => KDO2-lipid A 1,4'-bis(2-aminoethyl diphosphate). Phosphatidylethanolamine + KDO2-lipid A 1-(2-aminoethyl diphosphate) <=> Diacylglycerol + KDO2-lipid A 1,4'-bis(2-aminoethyl diphosphate) (R11557, EC 2.7.8.43). Catalysed by lipid A ethanolaminephosphotransferase: D781_2067.
* KDO2-lipid A => (S)-2-Hydroxymyristate-modified lipid A. KDO2-lipid A + 2-Oxoglutarate + Oxygen <=> (S)-2-Hydroxymyristate-modified lipid A + Succinate + CO2 (R12210, EC 1.14.11.-). Catalysed by beta-hydroxylase: D781_1730, D781_2716.
* KDO2-lipid A => C16-KDO2-lipid A. Palmitoylphosphatidylcholine + KDO2-lipid A <=> 2-Acyl-sn-glycero-3-phosphocholine + C16-KDO2-lipid A (R12211, EC 2.3.1.251). Catalysed by lipid IVA palmitoyltransferase: D781_0938.
* Octadecanoyl-[acyl-carrier protein] + H. pylori KDO2-lipid IVA <=> Stearoyl-KDO2-lipid IVA + Acyl-carrier protein (R12193, EC 2.3.1.-). Catalysed by Kdo2-lipid IVA lauroyltransferase/acyltransferase: D781_1795, D781_2873.
* 3-Deoxy-D-manno-octulosonyl-lipid IV(A) + CMP-3-deoxy-D-manno-octulosonate <=> Di[3-deoxy-D-manno-octulosonyl]-lipid IV(A) + CMP (R06285, EC 2.4.99.13). Catalysed by 3-deoxy-D-manno-octulosonic-acid transferase: D781_4501.

Other genes on the map
* D781_4492: lipopolysaccharide heptosyltransferase I [K02841; EC 2.4.99.23]
* D781_4491: lipopolysaccharide heptosyltransferase II [K02843; EC 2.4.99.24]
* D781_0087: ADP-heptose:LPS heptosyltransferase [K02849; EC 2.4.99.25]
* D781_4497: lipopolysaccharide heptosyltransferase III, putative [K02849; EC 2.4.99.25]
* D781_2625: glycosyl transferase [K19354; EC 2.4.1.-]
* D781_4498: glycosyltransferase [K02844; EC 2.4.1.-]
* D781_4494: lipid A core-O-antigen ligase-like enyme [K02847; EC 2.4.99.26]

Modules complete in this genome
* KDO2-lipid A biosynthesis, Raetz pathway, LpxL-LpxM type (M00060)
